blankName (bioengtaltech/eciYali5-GEM): Amino sugar and nucleotide sugar metabolism
Organism: Yarrowia lipolytica CLIB122
22 reactions and 16 genes.

1. ATP:D-glucosamine 6-phosphotransferase
   ATP + D-glucosamine + 0.26384 prot_F2Z672 => H+_p+1 + ADP + alpha-D-glucosamine 6-phosphate  (cytoplasm)
   Genes: YALI0B22308g

2. UDP-N-acetylglucosamine diphosphorylase
   H+_p+1 + UTP + N-acetyl-alpha-D-glucosamine 1-phosphate + 0.761001 prot_Q6C776 => diphosphate + UDP-N-acetyl-alpha-D-glucosamine  (cytoplasm)
   Genes: YALI0E03146g

3. UDP-N-acetylglucosamine diphosphorylase (reversible)
   diphosphate + UDP-N-acetyl-alpha-D-glucosamine + 0.955868 prot_Q6C776 => H+_p+1 + UTP + N-acetyl-alpha-D-glucosamine 1-phosphate  (cytoplasm)
   Genes: YALI0E03146g

4. N-acetylglucosamine-6-phosphate synthase (reversible)
   H+_p+1 + CoA + N-acetyl-D-glucosamine 6-phosphate + 14.1654 prot_Q6C8F2 => alpha-D-glucosamine 6-phosphate + acetyl-CoA  (cytoplasm)
   Genes: YALI0D20152g

5. glucosamine-6-phosphate deaminase
   H2O + alpha-D-glucosamine 6-phosphate + 0.780944 prot_standard => D-fructose 6-phosphate + ammonium  (cytoplasm)

6. glutamine-fructose-6-phosphate transaminase
   L-glutamine + D-fructose 6-phosphate + 0.60144 prot_Q6CDT1 => L-glutamate + alpha-D-glucosamine 6-phosphate  (cytoplasm)
   Genes: YALI0B21428g

7. N-acetylglucosamine-6-phosphate synthase
   alpha-D-glucosamine 6-phosphate + acetyl-CoA + 0.138933 prot_Q6C8F2 => H+_p+1 + CoA + N-acetyl-D-glucosamine 6-phosphate  (cytoplasm)
   Genes: YALI0D20152g

8. phosphoacetylglucosamine mutase
   N-acetyl-D-glucosamine 6-phosphate + 1.15451 prot_Q6C454 => N-acetyl-alpha-D-glucosamine 1-phosphate  (cytoplasm)
   Genes: YALI0E29579g

9. phosphoacetylglucosamine mutase (reversible)
   N-acetyl-alpha-D-glucosamine 1-phosphate + 4.00237 prot_Q6C454 => N-acetyl-D-glucosamine 6-phosphate  (cytoplasm)
   Genes: YALI0E29579g

10. N-Acetyl-D-glucosamine-6-phosphate amidohydrolase
   H2O + N-acetyl-D-glucosamine 6-phosphate + 0.0698023 prot_Q6C586 => acetate + alpha-D-glucosamine 6-phosphate  (cytoplasm)
   Genes: YALI0E20163g

11. phosphoglucosamine mutase (reversible)
   alpha-D-glucosamine 6-phosphate + 3.53421 prot_Q6C454 => alpha-D-glucosamine 1-phosphate  (cytoplasm)
   Genes: YALI0E29579g

12. phosphoglucosamine mutase
   alpha-D-glucosamine 1-phosphate + 3.67551 prot_Q6C454 => alpha-D-glucosamine 6-phosphate  (cytoplasm)
   Genes: YALI0E29579g

13. chitin synthase
   UDP-N-acetyl-alpha-D-glucosamine + 5.20386 prot_Q6CEE3 => H+_p+1 + UDP + chitin_H2O(C8H13NO5)n  (cytoplasm)
   Genes: YALI0B16324g

14. chitin deacetylase
   H2O [cytoplasm] + chitin_H2O(C8H13NO5)n [cytoplasm] + 0.0918731 prot_Q6BZU4 [cytoplasm] => H+_p+1 [cytoplasm] + acetate [cytoplasm] + chitosan_H2O(C6H12NO4)n [cell envelope]
   Genes: YALI0F30833g

15. chitin synthase
   UDP-N-acetyl-alpha-D-glucosamine + 13.8319 prot_Q6C7R6 => H+_p+1 + UDP + chitin_H2O(C8H13NO5)n  (cytoplasm)
   Genes: YALI0D25938g

16. chitin synthase
   UDP-N-acetyl-alpha-D-glucosamine + 1.48777 prot_Q6CAF6 => H+_p+1 + UDP + chitin_H2O(C8H13NO5)n  (cytoplasm)
   Genes: YALI0D03179g

17. chitin synthase
   UDP-N-acetyl-alpha-D-glucosamine + 1.52449 prot_Q6CAU0 => H+_p+1 + UDP + chitin_H2O(C8H13NO5)n  (cytoplasm)
   Genes: YALI0C24354g

18. chitin synthase
   UDP-N-acetyl-alpha-D-glucosamine + 36.3523 prot_Q6C6D3 => H+_p+1 + UDP + chitin_H2O(C8H13NO5)n  (cytoplasm)
   Genes: YALI0E10417g

19. chitin synthase
   UDP-N-acetyl-alpha-D-glucosamine + 25.9631 prot_Q6C504 => H+_p+1 + UDP + chitin_H2O(C8H13NO5)n  (cytoplasm)
   Genes: YALI0E22198g

20. chitin synthase
   UDP-N-acetyl-alpha-D-glucosamine + 18.792 prot_Q6C012 => H+_p+1 + UDP + chitin_H2O(C8H13NO5)n  (cytoplasm)
   Genes: YALI0F28655g

21. ATP:D-glucosamine 6-phosphotransferase
   ATP + D-glucosamine + 0.234016 prot_Q6C5S9 => H+_p+1 + ADP + alpha-D-glucosamine 6-phosphate  (cytoplasm)
   Genes: YALI0E15488g

22. ATP:D-glucosamine 6-phosphotransferase
   ATP + D-glucosamine + 0.226244 prot_Q6C584 => H+_p+1 + ADP + alpha-D-glucosamine 6-phosphate  (cytoplasm)
   Genes: YALI0E20207g